Yersinia_pestis_Pestoides_F_SEED_model (yw595/SEED): D-gluconate and ketogluconates metabolism
Organism: Yersinia pestis Pestoides F
3 reactions and 4 genes.

1. D-gluconate:NADP+ oxidoreductase, EC 1.1.1.215
   NADP + GLCN <-> NADPH + H+ + 2-Dehydro-D-gluconate  (cytosol)
   Genes: peg.200

2. D-Gluconate:NADP+ 5-oxidoreductase, EC 1.1.1.69
   NADP + GLCN <-> NADPH + H+ + 5-Dehydrogluconate  (cytosol)
   Genes: peg.1984

3. ATP:D-Gluconate 6-phosphotransferase, EC 2.7.1.12
   ATP + GLCN <-> ADP + 6-Phospho-D-gluconate  (cytosol)
   Genes: (peg.1985) or (peg.3262)